One subsystem of The Consensus Genome-Scale Metabolic Model of Yeast (hongzhonglu/digital_cell_course), a genome-scale metabolic model of Saccharomyces cerevisiae S288C: 5 reactions and 9 genes.

1. aldehyde dehydrogenase (2-phenylethanol, NAD), EC 1.1.1.-, 1.1.1.1, 1.1.1.284
   H+ + NADH + phenylacetaldehyde → 2-phenylethanol + NAD  (cytoplasm)
   Genes: ADH5 or SFA1 or ADH1
   Evidence: PMID 12702265

2. aldehyde dehydrogenase (2-phenylethanol, NAD), EC 1.1.1.1
   H+ + NADH + phenylacetaldehyde → 2-phenylethanol + NAD  (mitochondrion)
   Genes: ADH4 or ADH3
   Evidence: PMID 12499363

3. aldehyde dehydrogenase (2-phenylethanol, NADP), EC 1.1.1.2
   H+ + NADPH + phenylacetaldehyde → 2-phenylethanol + NADP(+)  (cytoplasm)
   Genes: ADH7 or ADH6
   Evidence: PMID 11742541, 12423374

4. aldehyde dehydrogenase (phenylacetaldehyde, NAD), EC 1.2.1.3
   H2O + NAD + phenylacetaldehyde → 2 H+ + NADH + phenylacetic acid  (cytoplasm)
   Genes: ALD3 or ALD2
   Evidence: PMID 8801420

5. R06790
   H+ + phenylacetic acid → 4-hydroxyphenyl acetate  (cytoplasm)
   Note: metabolites observed in metabolomics data (PR #156) | MetaNetX ID curated (PR #220)

Genes: ADH5, SFA1, ADH1, ADH4, ADH3, ADH7, ADH6, ALD3, ALD2

Subsystem: Phenylalanine metabolism